A KEGG organism pathway
Organism: Mycobacterium tuberculosis variant africanum (Prokaryotes > Bacteria > Actinomycetota > Mycobacterium)
Projected from a reference pathway through KEGG orthologs, so not all of it need apply to this organism.

Reactions
  UDP-N-acetyl-alpha-D-glucosamine => UDP-N-acetyl-3-(1-carboxyvinyl)-D-glucosamine. Phosphoenolpyruvate + UDP-N-acetyl-alpha-D-glucosamine <=> UDP-N-acetyl-3-(1-carboxyvinyl)-D-glucosamine + Orthophosphate (R00660, EC 2.5.1.7). Catalysed by UDP-N-acetylglucosamine 1-carboxyvinyltransferase: murA (MAF_13370).
  UDP-N-acetyl-3-(1-carboxyvinyl)-D-glucosamine => UDP-N-acetylmuramate. UDP-N-acetylmuramate + NAD+ <=> UDP-N-acetyl-3-(1-carboxyvinyl)-D-glucosamine + NADH + H+ (R03191, EC 1.3.1.98). Catalysed by UDP-N-acetylmuramate dehydrogenase: murB (MAF_04860).
  UDP-N-acetylmuramate => UDP-N-acetylmuramoyl-L-alanine. ATP + UDP-N-acetylmuramate + L-Alanine <=> ADP + Orthophosphate + UDP-N-acetylmuramoyl-L-alanine (R03193, EC 6.3.2.8). Catalysed by UDP-N-acetylmuramate--alanine ligase: murC (MAF_21640).
  UDP-N-acetylmuramoyl-L-alanine => UDP-N-acetylmuramoyl-L-alanyl-D-glutamate. ATP + UDP-N-acetylmuramoyl-L-alanine + D-Glutamate <=> ADP + Orthophosphate + UDP-N-acetylmuramoyl-L-alanyl-D-glutamate (R02783, EC 6.3.2.9). Catalysed by UDP-N-acetylmuramoylalanine--D-glutamate ligase: murD (MAF_21670).
  UDP-N-acetylmuramoyl-L-alanyl-gamma-D-glutamyl-L-lysine + D-Alanyl-D-alanine => UDPMurNAc(oyl-L-Ala-D-gamma-Glu-L-Lys-D-Ala-D-Ala). ATP + UDP-N-acetylmuramoyl-L-alanyl-gamma-D-glutamyl-L-lysine + D-Alanyl-D-alanine <=> ADP + Orthophosphate + UDPMurNAc(oyl-L-Ala-D-gamma-Glu-L-Lys-D-Ala-D-Ala) (R04573, EC 6.3.2.10). Catalysed by UDP-N-acetylmuramoyl-tripeptide--D-alanyl-D-alanine ligase: murF (MAF_21690).
  UDPMurNAc(oyl-L-Ala-D-gamma-Glu-L-Lys-D-Ala-D-Ala) + di-trans,poly-cis-Undecaprenyl phosphate => MurAc(oyl-L-Ala-D-gamma-Glu-L-Lys-D-Ala-D-Ala)-diphospho-undecaprenol. UDPMurNAc(oyl-L-Ala-D-gamma-Glu-L-Lys-D-Ala-D-Ala) + di-trans,poly-cis-Undecaprenyl phosphate <=> UMP + MurAc(oyl-L-Ala-D-gamma-Glu-L-Lys-D-Ala-D-Ala)-diphospho-undecaprenol (R05629, EC 2.7.8.13). Catalysed by phospho-N-acetylmuramoyl-pentapeptide-transferase: murX (MAF_21680).
  MurAc(oyl-L-Ala-D-gamma-Glu-L-Lys-D-Ala-D-Ala)-diphospho-undecaprenol => Undecaprenyl-diphospho-N-acetylmuramoyl-(N-acetylglucosamine)-L-alanyl-gamma-D-glutamyl-L-lysyl-D-alanyl-D-alanine. MurAc(oyl-L-Ala-D-gamma-Glu-L-Lys-D-Ala-D-Ala)-diphospho-undecaprenol + UDP-N-acetyl-alpha-D-glucosamine <=> Undecaprenyl-diphospho-N-acetylmuramoyl-(N-acetylglucosamine)-L-alanyl-gamma-D-glutamyl-L-lysyl-D-alanyl-D-alanine + UDP (R05662, EC 2.4.1.227). Catalysed by UDP-N-acetylglucosamine--N-acetylmuramyl-(pentapeptide) pyrophosphoryl-undecaprenol N-acetylglucosamine transferase: murG (MAF_21650).
  Undecaprenyl-diphospho-N-acetylmuramoyl-(N-acetylglucosamine)-L-alanyl-gamma-D-glutamyl-L-lysyl-D-alanyl-D-alanine => Undecaprenyl-diphospho-N-acetylmuramoyl-(N-acetylglucosamine)-L-alanyl-D-isoglutaminyl-L-lysyl-D-alanyl-D-alanine. ATP + Undecaprenyl-diphospho-N-acetylmuramoyl-(N-acetylglucosamine)-L-alanyl-gamma-D-glutamyl-L-lysyl-D-alanyl-D-alanine + Ammonia <=> ADP + Orthophosphate + Undecaprenyl-diphospho-N-acetylmuramoyl-(N-acetylglucosamine)-L-alanyl-D-isoglutaminyl-L-lysyl-D-alanyl-D-alanine (R05030, EC 6.3.5.13). Catalysed by lipid II isoglutaminyl synthase (glutamine-hydrolysing): cobQ2 (MAF_37220); lipid II isoglutaminyl synthase (glutamine-hydrolysing): MAF_37210.
  UDP-N-acetylmuramoyl-L-alanyl-D-glutamate => UDP-N-acetylmuramoyl-L-alanyl-gamma-D-glutamyl-meso-2,6-diaminopimelate. ATP + UDP-N-acetylmuramoyl-L-alanyl-D-glutamate + meso-2,6-Diaminoheptanedioate <=> ADP + Orthophosphate + UDP-N-acetylmuramoyl-L-alanyl-gamma-D-glutamyl-meso-2,6-diaminopimelate (R02788, EC 6.3.2.13). Catalysed by UDP-N-acetylmuramoyl-L-alanyl-D-glutamate--2,6-diaminopimelate ligase: murE (MAF_21700).
  UDP-N-acetylmuramoyl-L-alanyl-gamma-D-glutamyl-meso-2,6-diaminopimelate + D-Alanyl-D-alanine => UDP-N-acetylmuramoyl-L-alanyl-D-glutamyl-6-carboxy-L-lysyl-D-alanyl-D-alanine. ATP + UDP-N-acetylmuramoyl-L-alanyl-gamma-D-glutamyl-meso-2,6-diaminopimelate + D-Alanyl-D-alanine <=> ADP + Orthophosphate + UDP-N-acetylmuramoyl-L-alanyl-D-glutamyl-6-carboxy-L-lysyl-D-alanyl-D-alanine (R04617, EC 6.3.2.10). Catalysed by UDP-N-acetylmuramoyl-tripeptide--D-alanyl-D-alanine ligase: murF.
  UDP-N-acetylmuramoyl-L-alanyl-D-glutamyl-6-carboxy-L-lysyl-D-alanyl-D-alanine + di-trans,poly-cis-Undecaprenyl phosphate => Undecaprenyl-diphospho-N-acetylmuramoyl-L-alanyl-D-glutamyl-meso-2,6-diaminopimeloyl-D-alanyl-D-alanine. UDP-N-acetylmuramoyl-L-alanyl-D-glutamyl-6-carboxy-L-lysyl-D-alanyl-D-alanine + di-trans,poly-cis-Undecaprenyl phosphate <=> UMP + Undecaprenyl-diphospho-N-acetylmuramoyl-L-alanyl-D-glutamyl-meso-2,6-diaminopimeloyl-D-alanyl-D-alanine (R05630, EC 2.7.8.13). Catalysed by phospho-N-acetylmuramoyl-pentapeptide-transferase: murX.
  Undecaprenyl-diphospho-N-acetylmuramoyl-L-alanyl-D-glutamyl-meso-2,6-diaminopimeloyl-D-alanyl-D-alanine => Undecaprenyl-diphospho-N-acetylmuramoyl-(N-acetylglucosamine)-L-alanyl-D-glutamyl-meso-2,6-diaminopimeloyl-D-alanyl-D-alanine. Undecaprenyl-diphospho-N-acetylmuramoyl-L-alanyl-D-glutamyl-meso-2,6-diaminopimeloyl-D-alanyl-D-alanine + UDP-N-acetyl-alpha-D-glucosamine <=> Undecaprenyl-diphospho-N-acetylmuramoyl-(N-acetylglucosamine)-L-alanyl-D-glutamyl-meso-2,6-diaminopimeloyl-D-alanyl-D-alanine + UDP (R05032, EC 2.4.1.227). Catalysed by UDP-N-acetylglucosamine--N-acetylmuramyl-(pentapeptide) pyrophosphoryl-undecaprenol N-acetylglucosamine transferase: murG.
  UDP-N-acetyl-3-(1-carboxyvinyl)-D-glucosamine => UDP-N-acetylmuramate. UDP-N-acetylmuramate + NADP+ <=> UDP-N-acetyl-3-(1-carboxyvinyl)-D-glucosamine + NADPH + H+ (R03192, EC 1.3.1.98). Catalysed by UDP-N-acetylmuramate dehydrogenase: murB.
  D-Alanine <=> D-Alanyl-D-alanine. ATP + 2 D-Alanine <=> ADP + Orthophosphate + D-Alanyl-D-alanine (R01150, EC 6.3.2.4). Catalysed by D-alanine-D-alanine ligase: ddlA (MAF_29860).
  di-trans,poly-cis-Undecaprenyl diphosphate => di-trans,poly-cis-Undecaprenyl phosphate. di-trans,poly-cis-Undecaprenyl diphosphate + H2O <=> di-trans,poly-cis-Undecaprenyl phosphate + Orthophosphate (R05627, EC 3.6.1.27). Catalysed by undecaprenyl-diphosphatase: MAF_21480.

Other genes on the map
  pbpB (MAF_21760): putative penicillin-binding membrane protein pbpB [K03587; EC 3.4.16.4]
  pbpA (MAF_00160): putative penicillin-binding protein PbpA [K05364]
  dacB2 (MAF_29150): putative D-alanyl-D-alanine carboxypeptidase DACB2 (penicillin-binding protein) [K07258; EC 3.4.16.4]
  dacB1 (MAF_33460): putative penicillin-binding protein DACB1 (D-alanyl-D-alanine carboxypeptidase) [K07258; EC 3.4.16.4]
  MAF_36340: conserved hypothetical protein [K07259; EC 3.4.16.4, 3.4.21.-]

The pathway described above: Peptidoglycan biosynthesis - Mycobacterium tuberculosis variant africanum
KEGG pathway maf00550
Class: Metabolism > Glycan biosynthesis and metabolism
